One subsystem of Lactobacillus apis strain LMG 26964 (Tjmoutinho/Lactobacillus), a genome-scale metabolic model of Lactobacillus apis: 6 reactions and 3 genes.
The model file names no subsystems; reactions are grouped by the subsystem or pathway that their identifiers have in BiGG, VMH, KEGG or MetaCyc, so a group may be only a fragment of its pathway.

- ATP + PAN <-> ADP + H+ + 4-phosphopantothenate in the cytosol. ATP:pantothenate 4'-phosphotransferase (EC 2.7.1.33), encoded by 303541_._6_._peg_._1528 or 303541_._6_._peg_._1528.
- ATP + N-Pantothenoylcysteine <-> ADP + H+ + (R)-4'-Phosphopantothenoyl-L-cysteine in the cytosol. ATP:pantothenate 4'-phosphotransferase (EC 2.7.1.33), encoded by 303541_._6_._peg_._1528.
- ATP + Pantetheine <-> ADP + H+ + Phosphopantetheine in the cytosol. ATP:pantothenate 4'-phosphotransferase (EC 2.7.1.33, 2.7.1.34), encoded by 303541_._6_._peg_._1528.
- ATP + Phosphopantetheine <-> PPi + Dephospho-CoA in the cytosol. ATP:pantetheine-4'-phosphate adenylyltransferase (EC 2.7.7.3), encoded by 303541_._6_._peg_._353.
- ATP + Dephospho-CoA -> ADP + CoA + H+ in the cytosol. ATP:dephospho-CoA 3'-phosphotransferase (EC 2.7.1.24), encoded by 303541_._6_._peg_._699.
- CoA + apo-ACP -> Adenosine 3-5-bisphosphate + ACP in the cytosol. CoA:apo-[acyl-carrier-protein] pantetheinephosphotransferase (EC 2.7.8.-, 2.7.8.7), no gene assigned.

Genes: 303541_._6_._peg_._699, 303541_._6_._peg_._353, 303541_._6_._peg_._1528

Subsystem: Pantothenate and CoA biosynthesis